Cardiolipin Biosynthesis CL(15:0/19:0/21:0/i-21:0) (SMP0662576)

Organism: Rattus norvegicus
Category: Metabolite Pathway / Metabolic
Propagated by homology from SMP0222060

Description:
Cardiolipin (CL) is an important component of the inner mitochondrial membrane where it constitutes about 20% of the total lipid composition. It is essential for the optimal function of numerous enzymes that are involved in mitochondrial energy metabolism (Wikipedia). Cardiolipin biosynthesis occurs mainly in the mitochondria, but there also exists an alternative synthesis route for CDP-diacylglycerol that takes place in the endoplasmic reticulum. This second route may supplement this pathway. All membrane-localized enzymes are coloured dark green in the image. First, dihydroxyacetone phosphate (or glycerone phosphate) from glycolysis is used by the cytosolic enzyme glycerol-3-phosphate dehydrogenase [NAD(+)] to synthesize sn-glycerol 3-phosphate. Second, the mitochondrial outer membrane enzyme glycerol-3-phosphate acyltransferase esterifies an acyl-group to the sn-1 position of sn-glycerol 3-phosphate to form 1-acyl-sn-glycerol 3-phosphate (lysophosphatidic acid or LPA). Third, the enzyme 1-acyl-sn-glycerol-3-phosphate acyltransferase converts LPA into phosphatidic acid (PA or 1,2-diacyl-sn-glycerol 3-phosphate) by esterifying an acyl-group to the sn-2 position of the glycerol backbone. PA is then transferred to the inner mitochondrial membrane to continue cardiolipin synthesis. Fourth, magnesium-dependent phosphatidate cytidylyltransferase catalyzes the conversion of PA into CDP-diacylglycerol. Fifth, CDP-diacylglycerol--glycerol-3-phosphate 3-phosphatidyltransferase synthesizes phosphatidylglycerophosphate (PGP). Sixth, phosphatidylglycerophosphatase and protein-tyrosine phosphatase dephosphorylates PGP to form phosphatidylglycerol (PG). Last, cardiolipin synthase catalyzes the synthesis of cardiolipin by transferring a phosphatidyl group from a second CDP-diacylglycerol to PG. It requires a divalent metal cation cofactor.

References:
PMID 15057822, PMID 22673903, PMID 15489334, PMID 15632090